Cardiolipin Biosynthesis CL(i-14:0/i-19:0/i-19:0/i-21:0) (SMP0474920)

Organism: Homo sapiens
Category: Metabolite Pathway / Metabolic

Description
Cardiolipin (CL) is an important component of the inner mitochondrial membrane where it constitutes about 20% of the total lipid composition. It is essential for the optimal function of numerous enzymes that are involved in mitochondrial energy metabolism (Wikipedia). Cardiolipin biosynthesis occurs mainly in the mitochondria, but there also exists an alternative synthesis route for CDP-diacylglycerol that takes place in the endoplasmic reticulum. This second route may supplement this pathway. All membrane-localized enzymes are coloured dark green in the image. First, dihydroxyacetone phosphate (or glycerone phosphate) from glycolysis is used by the cytosolic enzyme glycerol-3-phosphate dehydrogenase [NAD(+)] to synthesize sn-glycerol 3-phosphate. Second, the mitochondrial outer membrane enzyme glycerol-3-phosphate acyltransferase esterifies an acyl-group to the sn-1 position of sn-glycerol 3-phosphate to form 1-acyl-sn-glycerol 3-phosphate (lysophosphatidic acid or LPA). Third, the enzyme 1-acyl-sn-glycerol-3-phosphate acyltransferase converts LPA into phosphatidic acid (PA or 1,2-diacyl-sn-glycerol 3-phosphate) by esterifying an acyl-group to the sn-2 position of the glycerol backbone. PA is then transferred to the inner mitochondrial membrane to continue cardiolipin synthesis. Fourth, magnesium-dependent phosphatidate cytidylyltransferase catalyzes the conversion of PA into CDP-diacylglycerol. Fifth, CDP-diacylglycerol--glycerol-3-phosphate 3-phosphatidyltransferase synthesizes phosphatidylglycerophosphate (PGP). Sixth, phosphatidylglycerophosphatase and protein-tyrosine phosphatase dephosphorylates PGP to form phosphatidylglycerol (PG). Last, cardiolipin synthase catalyzes the synthesis of cardiolipin by transferring a phosphatidyl group from a second CDP-diacylglycerol to PG. It requires a divalent metal cation cofactor.

References
PMID 16678169, PMID 21173190, PMID 22409430, PMID 16460752, PMID 24549054, PMID 7772607, PMID 14702039, PMID 17974005